Lactobacillus rhamnosus strain B1 (Tjmoutinho/Lactobacillus): Glycerolipid metabolism
Organism: Lacticaseibacillus rhamnosus
3 reactions and 5 genes.
The model file names no subsystems; reactions are grouped by the subsystem or pathway that their identifiers have in BiGG, VMH, KEGG or MetaCyc, so a group may be only a fragment of its pathway.

1. glycerol:NAD+ 2-oxidoreductase, EC 1.1.1.6
   NAD + Glycerol <-> NADH + H+ + Glycerone  (cytosol)
   Genes: 47715_._329_._peg_._394 or 47715_._329_._peg_._394

2. ATP:glycerol 3-phosphotransferase, EC 2.7.1.30
   ATP + Glycerol <-> ADP + H+ + Glycerol-3-phosphate  (cytosol)
   Genes: 47715_._329_._peg_._1423 or 47715_._329_._peg_._2177

3. Glycerol:NAD+ oxidoreductase, EC 1.1.1.-, 1.1.1.1, 1.1.1.21
   NAD + Glycerol <-> NADH + H+ + D-Glyceraldehyde  (cytosol)
   Genes: 47715_._329_._peg_._1305 or 47715_._329_._peg_._161

Genes: 47715_._329_._peg_._394, 47715_._329_._peg_._1423, 47715_._329_._peg_._2177, 47715_._329_._peg_._1305, 47715_._329_._peg_._161